Reactions with no subsystem in Methylocella silvestris BL2 (part 1 of 2)
Subsystem of KBase model GCF_000021745.1, a genome-scale metabolic model of Methylocella silvestris BL2. It holds 203 reactions and 193 genes.

1. FACOAL160(ISO), EC 6.2.1.3
   ATP + CoA + fa6 -> PPi + AMP + fa6coa  (cytosol)
   Genes: MSIL_RS01575 and MSIL_RS17440

2. isohexadecanoyl-1-acylglycerol-3-phosphate O-acyltransferase, EC 2.3.1.51
   fa6coa + 1-isohexadecanoyl-sn-glycerol 3-phosphate -> CoA + H+ + 1,2-diisohexadecanoyl-sn-glycerol 3-phosphate  (cytosol)
   Genes: MSIL_RS08425

3. isohexadecanoyl-phosphatidate cytidylyltransferase, EC 2.7.7.41
   CTP + 1,2-diisohexadecanoyl-sn-glycerol 3-phosphate <-> PPi + H+ + CDP-1,2-diisohexadecanoylglycerol  (cytosol)
   Genes: MSIL_RS19465

4. isohexadecanoyl-CDPdiacylglycerol-serine O-phosphatidyltransferase, EC 2.7.8.8
   L-Serine + CDP-1,2-diisohexadecanoylglycerol -> CMP + 2 H+ + Diisohexadecanoylphosphatidylserine  (cytosol)
   Genes: MSIL_RS03910

5. isohexadecanoyl-phosphatidylserine decarboxylase, EC 4.1.1.65
   2 H+ + Diisohexadecanoylphosphatidylserine <-> CO2 + Diisohexadecanoylphosphatidylethanolamine  (cytosol)
   Genes: MSIL_RS00725

6. isohexadecanoyl-CDPdiacylglycerol:sn-glycerol-3-phosphate 3-phosphatidyltransferase, EC 2.7.8.5
   Glycerol-3-phosphate + CDP-1,2-diisohexadecanoylglycerol <-> CMP + Diisohexadecanoylphosphatidylglycerophosphate  (cytosol)
   Genes: MSIL_RS07340

7. isohexadecanoyl-glycerol-3-phosphate O-acyltransferase, EC 2.3.1.15
   Glycerol-3-phosphate + fa6coa -> CoA + 1-isohexadecanoyl-sn-glycerol 3-phosphate  (cytosol)
   Genes: MSIL_RS19580 and MSIL_RS03330

8. 14-methyl-pentadecanoyl-ACP:[acyl-carrier-protein] transferase, EC 2.3.1.0
   CoA + 2 H+ + 14-methyl-pentadecanoyl-ACP <-> fa6coa + ACP  (cytosol)
   Genes: MSIL_RS04630 and MSIL_RS16220

9. [Acyl-carrier-protein] acetyltransferase
   CoA + Myristoyl-ACP <-> Myristoyl-CoA + ACP  (cytosol)
   Genes: MSIL_RS04630 and MSIL_RS16220

10. myristoyl-glycerol-3-phosphate O-acyltransferase, EC 2.3.1.15
   Glycerol-3-phosphate + Myristoyl-CoA -> CoA + 1-tetradecanoyl-sn-glycerol 3-phosphate  (cytosol)
   Genes: MSIL_RS19580 and MSIL_RS03330

11. myristoyl-1-acylglycerol-3-phosphate O-acyltransferase, EC 2.3.1.51
   H+ + Myristoyl-CoA + 1-tetradecanoyl-sn-glycerol 3-phosphate -> CoA + 1,2-ditetradecanoyl-sn-glycerol 3-phosphate  (cytosol)
   Genes: MSIL_RS08425

12. stearyl-ACP:[acyl-carrier-protein] transferase, EC 2.3.1.3
   CoA + H+ + Octodecanoyl-ACP <-> strcoa + ACP  (cytosol)
   Genes: MSIL_RS04630 and MSIL_RS16220

13. stearoyl-1-acylglycerol-3-phosphate O-acyltransferase, EC 2.3.1.51
   H+ + strcoa + 1-octadecanoyl-sn-glycerol 3-phosphate -> CoA + 1,2-dioctadecanoyl-sn-glycerol 3-phosphate  (cytosol)
   Genes: MSIL_RS08425

14. 13-methyl-tetra-decanoyl-ACP:[acyl-carrier-protein] transferase, EC 2.3.1.0
   CoA + 2 H+ + 13-methyl-tetra-decanoyl-ACP <-> fa3coa + ACP  (cytosol)
   Genes: MSIL_RS04630 and MSIL_RS16220

15. isopentadecanoyl-glycerol-3-phosphate O-acyltransferase, EC 2.3.1.15
   Glycerol-3-phosphate + fa3coa -> CoA + 1-isopentadecanoyl-sn-glycerol 3-phosphate  (cytosol)
   Genes: MSIL_RS19580 and MSIL_RS03330

16. isopentadecanoyl-1-acylglycerol-3-phosphate O-acyltransferase, EC 2.3.1.51
   fa3coa + 1-isopentadecanoyl-sn-glycerol 3-phosphate -> CoA + H+ + 1,2-diisopentadecanoyl-sn-glycerol 3-phosphate  (cytosol)
   Genes: MSIL_RS08425

17. isopentadecanoyl-phosphatidate cytidylyltransferase, EC 2.7.7.41
   CTP + 1,2-diisopentadecanoyl-sn-glycerol 3-phosphate <-> PPi + H+ + CDP-1,2-diisopentadecanoylglycerol  (cytosol)
   Genes: MSIL_RS19465

18. isopentadecanoyl-CDPdiacylglycerol:sn-glycerol-3-phosphate 3-phosphatidyltransferase, EC 2.7.8.5
   Glycerol-3-phosphate + CDP-1,2-diisopentadecanoylglycerol <-> CMP + Diisopentadecanoylphosphatidylglycerophosphate  (cytosol)
   Genes: MSIL_RS07340

19. isopentadecanoyl-CDPdiacylglycerol-serine O-phosphatidyltransferase, EC 2.7.8.8
   L-Serine + CDP-1,2-diisopentadecanoylglycerol -> CMP + 2 H+ + Diisopentadecanoylphosphatidylserine  (cytosol)
   Genes: MSIL_RS03910

20. isopentadecanoyl-phosphatidylserine decarboxylase, EC 4.1.1.65
   2 H+ + Diisopentadecanoylphosphatidylserine <-> CO2 + Diisopentadecanoylphosphatidylethanolamine  (cytosol)
   Genes: MSIL_RS00725

21. 2-methylbutanoyl-CoA:[acyl-carrier-protein] transferase, EC 2.3.1.0
   2-Methylbutyryl-CoA + ACP <-> CoA + H+ + 2-methylbutyryl-ACP  (cytosol)
   Genes: MSIL_RS04630 and MSIL_RS16220

22. 4-methyl-3-oxo-hexanoyl-ACP:malonyl-[acyl-carrier-protein] C-acyltransferase (decarboxylating), EC 2.3.1.0
   Malonyl-acyl-carrierprotein- + 2-methylbutyryl-ACP -> CO2 + ACP + 4-methyl-3-oxo-hexanoyl-ACP  (cytosol)
   Genes: MSIL_RS03325 and MSIL_RS12705 and MSIL_RS06285 and MSIL_RS04615

23. 2-methylpropionyl-CoA:[acyl-carrier-protein] transferase, EC 2.3.1.0
   Isobutyryl-CoA + ACP <-> CoA + H+ + isobutyryl-ACP  (cytosol)
   Genes: MSIL_RS04630 and MSIL_RS16220

24. 2-methylpropionyl-ACP:malonyl-[acyl-carrier-protein] C-acyltransferase (decarboxylating), EC 2.3.1.0
   Malonyl-acyl-carrierprotein- + isobutyryl-ACP -> CO2 + ACP + 4-methyl-3-oxo-pentanoyl-ACP  (cytosol)
   Genes: MSIL_RS03325 and MSIL_RS06285 and MSIL_RS12705 and MSIL_RS04615

25. 14-methyl-hexa-decanoyl-ACP:[acyl-carrier-protein] transferase, EC 2.3.1.0
   CoA + 2 H+ + 14-methyl-hexa-decanoyl-ACP <-> fa12coa + ACP  (cytosol)
   Genes: MSIL_RS04630 and MSIL_RS16220

26. anteisoheptadecanoyl-1-acylglycerol-3-phosphate O-acyltransferase, EC 2.3.1.51
   fa12coa + 1-anteisoheptadecanoyl-sn-glycerol 3-phosphate -> CoA + H+ + 1,2-dianteisoheptadecanoyl-sn-glycerol 3-phosphate  (cytosol)
   Genes: MSIL_RS08425

27. anteisoheptadecanoyl-phosphatidate cytidylyltransferase, EC 2.7.7.41
   CTP + 1,2-dianteisoheptadecanoyl-sn-glycerol 3-phosphate <-> PPi + H+ + CDP-1,2-dianteisoheptadecanoylglycerol  (cytosol)
   Genes: MSIL_RS19465

28. anteisoheptadecanoyl-CDPdiacylglycerol-serine O-phosphatidyltransferase, EC 2.7.8.8
   L-Serine + CDP-1,2-dianteisoheptadecanoylglycerol -> CMP + 2 H+ + Dianteisoheptadecanoylphosphatidylserine  (cytosol)
   Genes: MSIL_RS03910

29. anteisoheptadecanoyl-phosphatidylserine decarboxylase, EC 4.1.1.65
   2 H+ + Dianteisoheptadecanoylphosphatidylserine <-> CO2 + Dianteisoheptadecanoylphosphatidylethanolamine  (cytosol)
   Genes: MSIL_RS00725

30. GramNegativeBiomass auto biomass
   35.5403 H2O + 40.1102 ATP + 0.00309647 NAD + 0.00309647 NADP + 0.00309647 CoA + 0.00309647 FAD + 0.00309647 Pyridoxal phosphate + 0.00309647 S-Adenosyl-L-methionine + 0.219088 L-Glutamate + 0.00309647 Heme + 0.00309647 Mn2+ + 0.50987 Glycine + 0.00309647 Zn2+ + 0.427934 L-Alanine + 0.135407 GTP + 0.285438 L-Lysine + 0.200831 L-Aspartate + 0.00309647 GSH + 0.00309647 Sulfate + 0.246697 L-Arginine + 0.0841036 CTP + 0.219088 L-Glutamine + 0.179456 L-Serine + 0.00309647 TPP + 0.00309647 Cu2+ + 0.127801 L-Methionine + 0.0908319 UTP + 0.00309647 Ca2+ + 0.0472019 L-Tryptophan + 0.154519 L-Phenylalanine + 0.120677 L-Tyrosine + 0.0761465 L-Cysteine + 0.00309647 Tetrahydrofolate + 0.00309647 Cl- + 0.375389 L-Leucine + 0.0118217 dATP + 0.00309647 Putrescine + 0.0792636 L-Histidine + 0.184355 L-Proline + 0.200831 L-Asparagine + 0.00309647 Co2+ + 0.352233 L-Valine + 0.211073 L-Threonine + 0.00309647 Calomide + 0.00309647 10-Formyltetrahydrofolate + 0.00309647 K+ + 0.00309647 Riboflavin + 0.0202154 dGTP + 0.00309647 Mg + 0.00309647 Spermidine + 0.241799 L-Isoleucine + 0.00309647 5-Methyltetrahydrofolate + 0.0202154 dCTP + 0.0118217 TTP + 0.00309647 Siroheme + 0.0250106 Bactoprenyl diphosphate + 0.00309647 Fe2+ + 0.00309647 fe3 + 0.00309647 ACP + 0.00309647 2-Demethylmenaquinone 8 + 0.0250106 core oligosaccharide lipid A + 0.00309647 Menaquinone 8 + 0.010648 phosphatidylethanolamine dioctadecanoyl + 0.010648 Phosphatidylglycerol dioctadecanoyl + 0.00309647 Ubiquinone-8 + 0.0250106 Peptidoglycan polymer (n subunits) + 0.010648 Diisoheptadecanoylphosphatidylethanolamine + 0.010648 Dianteisoheptadecanoylphosphatidylethanolamine + 0.010648 Diisoheptadecanoylphosphatidylglycerol + 0.010648 Dianteisoheptadecanoylphosphatidylglycerol + 0.010648 Stearoylcardiolipin (B. subtilis) + 0.010648 Isoheptadecanoylcardiolipin (B. subtilis) + 0.010648 Anteisoheptadecanoylcardiolipin (B. subtilis) + Protein biosynthesis + DNA replication + RNA transcription -> 40 ADP + 39.9969 Phosphate + 0.484592 PPi + 40 H+ + 0.00309647 Dimethylbenzimidazole + 0.00309647 Cobinamide + Biomass + 0.00309647 apo-ACP + 0.0250106 Peptidoglycan polymer (n-1 subunits)  (cytosol)

31. Peptidoglycan subunit synthesis
   Undecaprenyl-diphospho-N-acetylmuramoyl--N-acetylglucosamine-L-ala-D-glu-meso-2-6-diaminopimeloyl-D-ala-D-ala + Peptidoglycan polymer (n-1 subunits) <-> Bactoprenyl diphosphate + Peptidoglycan polymer (n subunits)  (cytosol)
   Genes: MSIL_RS01250 and MSIL_RS18810 and MSIL_RS03735 and MSIL_RS08470

32. anteisoheptadecanoyl-CDPdiacylglycerol:sn-glycerol-3-phosphate 3-phosphatidyltransferase, EC 2.7.8.5
   Glycerol-3-phosphate + CDP-1,2-dianteisoheptadecanoylglycerol <-> CMP + Dianteisoheptadecanoylphosphatidylglycerophosphate  (cytosol)
   Genes: MSIL_RS07340

33. anteisoheptadecanoyl-Phosphatidylglycerophosphate phosphohydrolase, EC 3.1.3.27
   H2O + Dianteisoheptadecanoylphosphatidylglycerophosphate -> Phosphate + H+ + Dianteisoheptadecanoylphosphatidylglycerol  (cytosol)

34. anteisoheptadecanoyl-cardiolipin synthase
   2 Dianteisoheptadecanoylphosphatidylglycerol <-> Glycerol + Anteisoheptadecanoylcardiolipin (B. subtilis)  (cytosol)
   Genes: MSIL_RS16140

35. stearoyl-cardiolipin synthase
   2 Phosphatidylglycerol dioctadecanoyl <-> Glycerol + Stearoylcardiolipin (B. subtilis)  (cytosol)
   Genes: MSIL_RS16140

36. isoheptadecanoyl-cardiolipin synthase
   2 Diisoheptadecanoylphosphatidylglycerol <-> Glycerol + Isoheptadecanoylcardiolipin (B. subtilis)  (cytosol)
   Genes: MSIL_RS16140

37. myristoyl-cardiolipin synthase
   2 Phosphatidylglycerol ditetradecanoyl <-> Glycerol + Myristoylcardiolipin (B. subtilis)  (cytosol)
   Genes: MSIL_RS16140

38. isohexadecanoyl-cardiolipin synthase
   2 Diisohexadecanoylphosphatidylglycerol <-> Glycerol + Isohexadecanoylcardiolipin (B. subtilis)  (cytosol)
   Genes: MSIL_RS16140

39. isopentadecanoyl-cardiolipin synthase
   2 Diisopentadecanoylphosphatidylglycerol <-> Glycerol + Isopentadecanoylcardiolipin (B. subtilis)  (cytosol)
   Genes: MSIL_RS16140

40. palmitoyl-cardiolipin synthase
   2 Phosphatidylglycerol dihexadecanoyl <-> Glycerol + Palmitoylcardiolipin (B. subtilis)  (cytosol)
   Genes: MSIL_RS16140

41. isotetradecanoyl-cardiolipin synthase
   2 Diisotetradecanoylphosphatidylglycerol <-> Glycerol + Isotetradecanoylcardiolipin (B. subtilis)  (cytosol)
   Genes: MSIL_RS16140

42. anteisopentadecanoyl-cardiolipin synthase
   2 Dianteisopentadecanoylphosphatidylglycerol <-> Glycerol + Anteisopentadecanoylcardiolipin (B. subtilis)  (cytosol)
   Genes: MSIL_RS16140

43. anteisoheptadecanoyl-glycerol-3-phosphate O-acyltransferase, EC 2.3.1.15
   Glycerol-3-phosphate + fa12coa -> CoA + 1-anteisoheptadecanoyl-sn-glycerol 3-phosphate  (cytosol)
   Genes: MSIL_RS19580 and MSIL_RS03330

44. 12-methyl-tetra-decanoyl-ACP:[acyl-carrier-protein] transferase, EC 2.3.1.0
   CoA + 2 H+ + 12-methyl-tetra-decanoyl-ACP <-> fa4coa + ACP  (cytosol)
   Genes: MSIL_RS04630 and MSIL_RS16220

45. anteisopentadecanoyl-glycerol-3-phosphate O-acyltransferase, EC 2.3.1.15
   Glycerol-3-phosphate + fa4coa -> CoA + 1-anteisopentadecanoyl-sn-glycerol 3-phosphate  (cytosol)
   Genes: MSIL_RS19580 and MSIL_RS03330

46. anteisopentadecanoyl-1-acylglycerol-3-phosphate O-acyltransferase, EC 2.3.1.51
   fa4coa + 1-anteisopentadecanoyl-sn-glycerol 3-phosphate -> CoA + H+ + 1,2-dianteisopentadecanoyl-sn-glycerol 3-phosphate  (cytosol)
   Genes: MSIL_RS08425

47. anteisopentadecanoyl-phosphatidate cytidylyltransferase, EC 2.7.7.41
   CTP + 1,2-dianteisopentadecanoyl-sn-glycerol 3-phosphate <-> PPi + H+ + CDP-1,2-dianteisopentadecanoylglycerol  (cytosol)
   Genes: MSIL_RS19465

48. anteisopentadecanoyl-CDPdiacylglycerol-serine O-phosphatidyltransferase, EC 2.7.8.8
   L-Serine + CDP-1,2-dianteisopentadecanoylglycerol -> CMP + 2 H+ + Dianteisopentadecanoylphosphatidylserine  (cytosol)
   Genes: MSIL_RS03910

49. anteisopentadecanoyl-phosphatidylserine decarboxylase, EC 4.1.1.65
   2 H+ + Dianteisopentadecanoylphosphatidylserine <-> CO2 + Dianteisopentadecanoylphosphatidylethanolamine  (cytosol)
   Genes: MSIL_RS00725

50. anteisopentadecanoyl-CDPdiacylglycerol:sn-glycerol-3-phosphate 3-phosphatidyltransferase, EC 2.7.8.5
   Glycerol-3-phosphate + CDP-1,2-dianteisopentadecanoylglycerol <-> CMP + Dianteisopentadecanoylphosphatidylglycerophosphate  (cytosol)
   Genes: MSIL_RS07340

51. 12-methyl-tridecanoyl-ACP:[acyl-carrier-protein] transferase, EC 2.3.1.0
   CoA + 2 H+ + 12-methyl-tridecanoyl-ACP <-> fa1coa + ACP  (cytosol)
   Genes: MSIL_RS04630 and MSIL_RS16220

52. isotetradecanoyl-1-acylglycerol-3-phosphate O-acyltransferase, EC 2.3.1.51
   fa1coa + 1-isotetradecanoyl-sn-glycerol 3-phosphate -> CoA + H+ + 1,2-diisotetradecanoyl-sn-glycerol 3-phosphate  (cytosol)
   Genes: MSIL_RS08425

53. isotetradecanoyl-phosphatidate cytidylyltransferase, EC 2.7.7.41
   CTP + 1,2-diisotetradecanoyl-sn-glycerol 3-phosphate <-> PPi + H+ + CDP-1,2-diisotetradecanoylglycerol  (cytosol)
   Genes: MSIL_RS19465

54. isotetradecanoyl-CDPdiacylglycerol-serine O-phosphatidyltransferase, EC 2.7.8.8
   L-Serine + CDP-1,2-diisotetradecanoylglycerol -> CMP + 2 H+ + Diisotetradecanoylphosphatidylserine  (cytosol)
   Genes: MSIL_RS03910

55. isotetradecanoyl-phosphatidylserine decarboxylase, EC 4.1.1.65
   2 H+ + Diisotetradecanoylphosphatidylserine <-> CO2 + Diisotetradecanoylphosphatidylethanolamine  (cytosol)
   Genes: MSIL_RS00725

56. isotetradecanoyl-CDPdiacylglycerol:sn-glycerol-3-phosphate 3-phosphatidyltransferase, EC 2.7.8.5
   Glycerol-3-phosphate + CDP-1,2-diisotetradecanoylglycerol <-> CMP + Diisotetradecanoylphosphatidylglycerophosphate  (cytosol)
   Genes: MSIL_RS07340

57. isotetradecanoyl-glycerol-3-phosphate O-acyltransferase, EC 2.3.1.15
   Glycerol-3-phosphate + fa1coa -> CoA + 1-isotetradecanoyl-sn-glycerol 3-phosphate  (cytosol)
   Genes: MSIL_RS19580 and MSIL_RS03330

58. 15-methyl-hexa-decanoyl-ACP:[acyl-carrier-protein] transferase, EC 2.3.1.0
   CoA + 2 H+ + 15-methyl-hexa-decanoyl-ACP <-> fa11coa + ACP  (cytosol)
   Genes: MSIL_RS04630 and MSIL_RS16220

59. isoheptadecanoyl-glycerol-3-phosphate O-acyltransferase, EC 2.3.1.15
   Glycerol-3-phosphate + fa11coa -> CoA + 1-isoheptadecanoyl-sn-glycerol 3-phosphate  (cytosol)
   Genes: MSIL_RS19580 and MSIL_RS03330

60. isoheptadecanoyl-1-acylglycerol-3-phosphate O-acyltransferase, EC 2.3.1.51
   fa11coa + 1-isoheptadecanoyl-sn-glycerol 3-phosphate -> CoA + H+ + 1,2-diisoheptadecanoyl-sn-glycerol 3-phosphate  (cytosol)
   Genes: MSIL_RS08425

61. isoheptadecanoyl-phosphatidate cytidylyltransferase, EC 2.7.7.41
   CTP + 1,2-diisoheptadecanoyl-sn-glycerol 3-phosphate <-> PPi + H+ + CDP-1,2-diisoheptadecanoylglycerol  (cytosol)
   Genes: MSIL_RS19465

62. isoheptadecanoyl-CDPdiacylglycerol-serine O-phosphatidyltransferase, EC 2.7.8.8
   L-Serine + CDP-1,2-diisoheptadecanoylglycerol -> CMP + 2 H+ + Diisoheptadecanoylphosphatidylserine  (cytosol)
   Genes: MSIL_RS03910

63. isoheptadecanoyl-phosphatidylserine decarboxylase, EC 4.1.1.65
   2 H+ + Diisoheptadecanoylphosphatidylserine <-> CO2 + Diisoheptadecanoylphosphatidylethanolamine  (cytosol)
   Genes: MSIL_RS00725

64. isoheptadecanoyl-CDPdiacylglycerol:sn-glycerol-3-phosphate 3-phosphatidyltransferase, EC 2.7.8.5
   Glycerol-3-phosphate + CDP-1,2-diisoheptadecanoylglycerol <-> CMP + Diisoheptadecanoylphosphatidylglycerophosphate  (cytosol)
   Genes: MSIL_RS07340

65. isoheptadecanoyl-Phosphatidylglycerophosphate phosphohydrolase, EC 3.1.3.27
   H2O + Diisoheptadecanoylphosphatidylglycerophosphate -> Phosphate + H+ + Diisoheptadecanoylphosphatidylglycerol  (cytosol)

66. 3-methylbutanoyl-CoA:[acyl-carrier-protein] transferase, EC 2.3.1.0
   Isovaleryl-CoA + ACP <-> CoA + H+ + isovaleryl-ACP  (cytosol)
   Genes: MSIL_RS04630 and MSIL_RS16220

67. 3-methylbutanoyl-ACP:malonyl-[acyl-carrier-protein] C-acyltransferase (decarboxylating), EC 2.3.1.0
   Malonyl-acyl-carrierprotein- + isovaleryl-ACP -> CO2 + ACP + 5-methyl-3-oxo-hexanoyl-ACP  (cytosol)
   Genes: MSIL_RS03325 and MSIL_RS12705 and MSIL_RS06285 and MSIL_RS04615

68. 5-methyl-3-oxo-hexanoyl-ACP:NADP+ oxidoreductase, EC 1.1.1.0
   NADPH + H+ + 5-methyl-3-oxo-hexanoyl-ACP <-> NADP + 5-methyl-3-hydroxy-hexanoyl-ACP  (cytosol)
   Genes: MSIL_RS04625 and MSIL_RS17115 and MSIL_RS01955

69. 5-methyl-3-hydroxy-hexanoyl-ACP hydro-lyase, EC 4.2.1.0
   5-methyl-3-hydroxy-hexanoyl-ACP -> H2O + 5-methyl-trans-hex-2-enoyl-ACP  (cytosol)

70. 5-methyl-trans-hex-2-enoyl-ACP:NAD+ oxidoreductase (A-specific), EC 1.3.1.0
   NADH + H+ + 5-methyl-trans-hex-2-enoyl-ACP -> NAD + 5-methyl-hexanoyl-ACP  (cytosol)
   Genes: MSIL_RS05180 and MSIL_RS15150 and MSIL_RS13790 and MSIL_RS11255

71. 5-methyl-hexanoyl-ACP:malonyl-[acyl-carrier-protein] C-acyltransferase (decarboxylating), EC 2.3.1.0
   Malonyl-acyl-carrierprotein- + 5-methyl-hexanoyl-ACP -> CO2 + ACP + 7-methyl-3-oxo-octanoyl-ACP  (cytosol)
   Genes: MSIL_RS03325 and MSIL_RS12705 and MSIL_RS06285 and MSIL_RS04615

72. 7-methyl-3-oxo-octanoyl-ACP:NADP+ oxidoreductase, EC 1.1.1.0
   NADPH + H+ + 7-methyl-3-oxo-octanoyl-ACP <-> NADP + 7-methyl-3-hydroxy-octanoyl-ACP  (cytosol)
   Genes: MSIL_RS04625 and MSIL_RS17115 and MSIL_RS01955

73. 7-methyl-3-hydroxy-octanoyl-ACP hydro-lyase, EC 4.2.1.0
   7-methyl-3-hydroxy-octanoyl-ACP -> H2O + 7-methyl-trans-oct-2-enoyl-ACP  (cytosol)

74. 7-methyl-trans-oct-2-enoyl-ACP:NAD+ oxidoreductase (A-specific), EC 1.3.1.0
   NADH + H+ + 7-methyl-trans-oct-2-enoyl-ACP -> NAD + 7-methyl-octanoyl-ACP  (cytosol)
   Genes: MSIL_RS13790 and MSIL_RS05180 and MSIL_RS15150 and MSIL_RS11255

75. 7-methyl-octanoyl-ACP:malonyl-[acyl-carrier-protein] C-acyltransferase (decarboxylating), EC 2.3.1.0
   Malonyl-acyl-carrierprotein- + 7-methyl-octanoyl-ACP -> CO2 + ACP + 9-methyl-3-oxo-decanoyl-ACP  (cytosol)
   Genes: MSIL_RS03325 and MSIL_RS06285 and MSIL_RS12705 and MSIL_RS04615

76. 9-methyl-3-oxo-decanoyl-ACP:NADP+ oxidoreductase, EC 1.1.1.0
   NADPH + H+ + 9-methyl-3-oxo-decanoyl-ACP <-> NADP + 9-methyl-3-hydroxy-decanoyl-ACP  (cytosol)
   Genes: MSIL_RS04625 and MSIL_RS17115 and MSIL_RS01955

77. 9-methyl-3-hydroxy-decanoyl-ACP hydro-lyase, EC 4.2.1.0
   9-methyl-3-hydroxy-decanoyl-ACP -> H2O + 9-methyl-trans-dec-2-enoyl-ACP  (cytosol)

78. 9-methyl-trans-dec-2-enoyl-ACP:NAD+ oxidoreductase (A-specific), EC 1.3.1.0
   NADH + H+ + 9-methyl-trans-dec-2-enoyl-ACP -> NAD + 9-methyl-decanoyl-ACP  (cytosol)
   Genes: MSIL_RS13790 and MSIL_RS15150 and MSIL_RS11255 and MSIL_RS05180

79. 9-methyl-decanoyl-ACP:malonyl-[acyl-carrier-protein] C-acyltransferase (decarboxylating), EC 2.3.1.0
   Malonyl-acyl-carrierprotein- + 9-methyl-decanoyl-ACP -> CO2 + ACP + 11-methyl-3-oxo-dodecanoyl-ACP  (cytosol)
   Genes: MSIL_RS03325 and MSIL_RS06285 and MSIL_RS12705 and MSIL_RS04615

80. 11-methyl-3-oxo-dodecanoyl-ACP:NADP+ oxidoreductase, EC 1.1.1.0
   NADPH + H+ + 11-methyl-3-oxo-dodecanoyl-ACP <-> NADP + 11-methyl-3-hydroxy-dodecanoyl-ACP  (cytosol)
   Genes: MSIL_RS04625 and MSIL_RS17115 and MSIL_RS01955

81. 11-methyl-3-hydroxy-dodecanoyl-ACP hydro-lyase, EC 4.2.1.0
   11-methyl-3-hydroxy-dodecanoyl-ACP -> H2O + 11-methyl-trans-dodec-2-enoyl-ACP  (cytosol)

82. 11-methyl-trans-dodec-2-enoyl-ACP:NAD+ oxidoreductase (A-specific), EC 1.3.1.0
   NADH + H+ + 11-methyl-trans-dodec-2-enoyl-ACP -> NAD + 11-methyl-dodecanoyl-ACP  (cytosol)
   Genes: MSIL_RS13790 and MSIL_RS05180 and MSIL_RS15150 and MSIL_RS11255

83. 11-methyl-dodecanoyl-ACP:malonyl-[acyl-carrier-protein] C-acyltransferase (decarboxylating), EC 2.3.1.0
   Malonyl-acyl-carrierprotein- + 11-methyl-dodecanoyl-ACP -> CO2 + ACP + 13-methyl-3-oxo-tetra-decanoyl-ACP  (cytosol)
   Genes: MSIL_RS03325 and MSIL_RS12705 and MSIL_RS06285 and MSIL_RS04615

84. 13-methyl-3-oxo-tetra-decanoyl-ACP:NADP+ oxidoreductase, EC 1.1.1.0
   NADPH + H+ + 13-methyl-3-oxo-tetra-decanoyl-ACP <-> NADP + 13-methyl-3-hydroxy-tetra-decanoyl-ACP  (cytosol)
   Genes: MSIL_RS04625 and MSIL_RS17115 and MSIL_RS01955

85. 13-methyl-3-hydroxy-tetra-decanoyl-ACP hydro-lyase, EC 4.2.1.0
   13-methyl-3-hydroxy-tetra-decanoyl-ACP -> H2O + 13-methyl-trans-tetra-dec-2-enoyl-ACP  (cytosol)

86. 13-methyl-trans-tetra-dec-2-enoyl-ACP:NAD+ oxidoreductase (A-specific), EC 1.3.1.0
   NADH + H+ + 13-methyl-trans-tetra-dec-2-enoyl-ACP -> NAD + 13-methyl-tetra-decanoyl-ACP  (cytosol)
   Genes: MSIL_RS13790 and MSIL_RS05180 and MSIL_RS15150 and MSIL_RS11255

87. 13-methyl-tetra-decanoyl-ACP:malonyl-[acyl-carrier-protein] C-acyltransferase (decarboxylating), EC 2.3.1.0
   Malonyl-acyl-carrierprotein- + 13-methyl-tetra-decanoyl-ACP -> CO2 + ACP + 15-methyl-3-oxo-hexa-decanoyl-ACP  (cytosol)
   Genes: MSIL_RS03325 and MSIL_RS06285 and MSIL_RS12705 and MSIL_RS04615

88. 15-methyl-3-oxo-hexa-decanoyl-ACP:NADP+ oxidoreductase, EC 1.1.1.0
   NADPH + H+ + 15-methyl-3-oxo-hexa-decanoyl-ACP <-> NADP + 15-methyl-3-hydroxy-hexa-decanoyl-ACP  (cytosol)
   Genes: MSIL_RS04625 and MSIL_RS17115 and MSIL_RS01955

89. 15-methyl-3-hydroxy-hexa-decanoyl-ACP hydro-lyase, EC 4.2.1.0
   15-methyl-3-hydroxy-hexa-decanoyl-ACP -> H2O + 15-methyl-trans-hexa-dec-2-enoyl-ACP  (cytosol)

90. 15-methyl-trans-hexa-dec-2-enoyl-ACP:NAD+ oxidoreductase (A-specific), EC 1.3.1.0
   NADH + H+ + 15-methyl-trans-hexa-dec-2-enoyl-ACP -> NAD + 15-methyl-hexa-decanoyl-ACP  (cytosol)
   Genes: MSIL_RS13790 and MSIL_RS05180 and MSIL_RS15150 and MSIL_RS11255

91. 4-methyl-3-oxo-pentanoyl-ACP:NADP+ oxidoreductase, EC 1.1.1.0
   NADPH + H+ + 4-methyl-3-oxo-pentanoyl-ACP <-> NADP + 4-methyl-3-hydroxy-pentanoyl-ACP  (cytosol)
   Genes: MSIL_RS04625 and MSIL_RS17115 and MSIL_RS01955

92. 4-methyl-3-oxo-hexanoyl-ACP:NADP+ oxidoreductase, EC 1.1.1.0
   NADPH + H+ + 4-methyl-3-oxo-hexanoyl-ACP <-> NADP + 4-methyl-3-hydroxy-hexanoyl-ACP  (cytosol)
   Genes: MSIL_RS04625 and MSIL_RS17115 and MSIL_RS01955

93. 4-methyl-3-hydroxy-hexanoyl-ACP hydro-lyase, EC 4.2.1.0
   4-methyl-3-hydroxy-hexanoyl-ACP -> H2O + 4-methyl-trans-hex-2-enoyl-ACP  (cytosol)

94. 4-methyl-trans-hex-2-enoyl-ACP:NAD+ oxidoreductase (A-specific), EC 1.3.1.0
   NADH + H+ + 4-methyl-trans-hex-2-enoyl-ACP -> NAD + 4-methyl-hexanoyl-ACP  (cytosol)
   Genes: MSIL_RS13790 and MSIL_RS05180 and MSIL_RS15150 and MSIL_RS11255